One subsystem of AGORA 1.03 Clostridium butyricum DSM 10702, a genome-scale metabolic model of Clostridium butyricum DSM 10702: 4 reactions and 8 genes.

- 8-Amino-7-oxononanoate + S-Adenosyl-L-methionine <=> S-Adenosyl-4-methylthio-2-oxobutanoate + 7,8-Diaminononanoate in the cytosol. adenosylmethionine-8-amino-7-oxononanoate transaminase (EC 2.6.1.62), encoded by g.31994.CDS.447 or g.31994.CDS.618 or g.31994.CDS.2.
- ATP + CO2 + 7,8-Diaminononanoate => ADP + Dethiobiotin + 3 H+ + phosphate in the cytosol. dethiobiotin synthase (EC 6.3.3.3), encoded by g.31994.CDS.506.
- Biotinyl-5-AMP + Diphosphate => ATP + Biotin + H+ in the cytosol. biotin-[acetyl-CoA-carboxylase] ligase, irreversible, encoded by g.31994.CDS.1307.
- Holocarboxylase (biotin covalent bound to Lys residue of apoC) + ATP + Bicarbonate => ADP + Carboxybiotin-carboxyl-carrier protein + H+ + phosphate in the cytosol. biotin-carboxyl-carrier-protein:carbon-dioxide ligase (ADP-forming), encoded by g.31994.CDS.1285 and (g.31994.CDS.644 or g.31994.CDS.1887) and g.31994.CDS.1307 and g.31994.CDS.1307.

Subsystem: Biotin metabolism